# Cardiolipin Biosynthesis CL(20:3(11Z,14Z,17Z)/18:2(9Z,12Z)/22:6(4Z,7Z,10Z,13Z,16Z,19Z)/18:1(9Z)) (SMP0704041)

Organism: Rattus norvegicus
Category: Metabolite Pathway / Metabolic

## Summary
Cardiolipin (CL) is an important component of the inner mitochondrial membrane where it constitutes about 20% of the total lipid composition. It is essential for the optimal function of numerous enzymes that are involved in mitochondrial energy metabolism (Wikipedia). Cardiolipin biosynthesis occurs mainly in the mitochondria, but there also exists an alternative synthesis route for CDP-diacylglycerol that takes place in the endoplasmic reticulum. This second route may supplement this pathway. All membrane-localized enzymes are coloured dark green in the image. First, dihydroxyacetone phosphate (or glycerone phosphate) from glycolysis is used by the cytosolic enzyme glycerol-3-phosphate dehydrogenase [NAD(+)] to synthesize sn-glycerol 3-phosphate. Second, the mitochondrial outer membrane enzyme glycerol-3-phosphate acyltransferase esterifies an acyl-group to the sn-1 position of sn-glycerol 3-phosphate to form 1-acyl-sn-glycerol 3-phosphate (lysophosphatidic acid or LPA). Third, the enzyme 1-acyl-sn-glycerol-3-phosphate acyltransferase converts LPA into phosphatidic acid (PA or 1,2-diacyl-sn-glycerol 3-phosphate) by esterifying an acyl-group to the sn-2 position of the glycerol backbone. PA is then transferred to the inner mitochondrial membrane to continue cardiolipin synthesis. Fourth, magnesium-dependent phosphatidate cytidylyltransferase catalyzes the conversion of PA into CDP-diacylglycerol. Fifth, CDP-diacylglycerol--glycerol-3-phosphate 3-phosphatidyltransferase synthesizes phosphatidylglycerophosphate (PGP). Sixth, phosphatidylglycerophosphatase and protein-tyrosine phosphatase dephosphorylates PGP to form phosphatidylglycerol (PG). Last, cardiolipin synthase catalyzes the synthesis of cardiolipin by transferring a phosphatidyl group from a second CDP-diacylglycerol to PG. It requires a divalent metal cation cofactor.

## References
PMID 15057822, PMID 22673903, PMID 15489334, PMID 15632090